A KEGG organism pathway
Organism: Micavibrio aeruginosavorus EPB (Prokaryotes > Bacteria > Bdellovibrionota > Micavibrio)
Projected from a reference pathway through KEGG orthologs, so not all of it need apply to this organism.
Only part of this genome's gene assignments is listed here.

[Genes]
* A11S_484: UDP-GlcNAc:undecaprenyl-phosphate/decaprenyl-phosphate GlcNAc-1-phosphate transferase [K02851; EC 2.7.8.33, 2.7.8.35]

The pathway described above: O-Antigen repeat unit biosynthesis - Micavibrio aeruginosavorus EPB
KEGG pathway man00542
Class: Metabolism > Glycan biosynthesis and metabolism
